SRR9220513.asm1 (Gibbons-Lab/2021_microbiome_course_data): Other Amino Acid Metabolism
Organism: an organism or community that the file does not name
3 reactions and 3 genes.
The model file names no subsystems; reactions are grouped by the subsystem or pathway that their identifiers have in BiGG, VMH, KEGG or MetaCyc, so a group may be only a fragment of its pathway.

reaction | equation | compartment | EC | gene rule | PMID
Amidase | Acetamide + H2O → Acetate + Ammonium | cytosol | 3.5.1.4 | k141_11_36 or k141_154_22 | -
Choline dehydrogenase | Choline + Nicotinamide adenine dinucleotide → Betaine aldehyde + H+ + Nicotinamide adenine dinucleotide - reduced | cytosol | 1.1.1.1 | k141_91_11 | -
NH4OH dissociation | H+ + Ammonium hydroxide ⇌ H2O + Ammonium | cytosol | - | - | -

Genes: k141_11_36, k141_154_22, k141_91_11